Nitrogen metabolism in Acinetobacter baumannii NIPH 1734
Subsystem of AGORA2 Acinetobacter baumannii NIPH 1734, a genome-scale metabolic model of Acinetobacter baumannii NIPH 1734, version 2.01. It holds 3 reactions and 2 genes.

1. nitrate reductase NADH (NTRARx), EC 1.7.1.1
   proton + Nicotinamide adenine dinucleotide - reduced + Nitrate => Water + Nicotinamide adenine dinucleotide + Nitrite  (cytosol)
   Genes: 1217644.3.1527_37.peg

2. nitrate reductase NADPH (NTRARy), EC 1.7.1.3
   proton + Nicotinamide adenine dinucleotide phosphate - reduced + Nitrate => Water + Nicotinamide adenine dinucleotide phosphate + Nitrite  (cytosol)
   Genes: 1217644.3.1527_37.peg

3. Ureidoglycolate hydrolase (UGLYCH), EC 3.5.3.19
   Water + 2 proton + (-)-Ureidoglycolate => Carbon dioxide + glyoxylate + 2 Ammonium  (cytosol)
   Genes: F976_RS05125

Genes: 1217644.3.1527_37.peg, F976_RS05125